One subsystem of L_lactis_NZ9000 (DriesClose/Validation-PaRMMoSaHN), a genome-scale metabolic model of an organism or community that the file does not name: 9 reactions and 2 genes.

1. quinone reductase, EC 7.1.1.2, 1.6.5.3
   H+ + NADH + Menaquinone 7 => NAD + mql7  (cytosol)
   Genes: KDHFCO_00385 or KDHFCO_01890

2. NADH:quinone oxidoreductase, EC 1.6.5.2
   H+ + NADH + Chinone => NAD + Quinol  (cytosol)
   Genes: KDHFCO_00385

3. quinone reductase, EC 7.1.1.2, 1.6.5.3
   H+ + NADH + 2-Demethylmenaquinone 8 => NAD + 2-Demethylmenaquinol 8  (cytosol)
   Genes: KDHFCO_00385 or KDHFCO_01890

4. quinone reductase, EC 1.6.5.2
   H+ + NADPH + Ubiquinone-8 => NADP + Ubiquinol-8  (cytosol)
   Genes: KDHFCO_00385

5. quinone reductase, EC 1.6.5.2
   H+ + NADPH + 2-Demethylmenaquinone 8 => NADP + 2-Demethylmenaquinol 8  (cytosol)
   Genes: KDHFCO_00385

6. quinone reductase, EC 1.6.5.2
   H+ + NADPH + Menaquinone6 => NADP + Menaquinol6  (cytosol)
   Genes: KDHFCO_00385

7. quinone reductase, EC 1.6.5.2
   H+ + NADPH + 2-demethylmenaquinone-6 => NADP + 2-[(2E,6E,10E,14E,18E)-3,7,11,15,19,23-hexamethyltetracosa-2,6,10,14,18,22-hexaen-1-yl]naphthalene-1,4-diol  (cytosol)
   Genes: KDHFCO_00385

8. quinone reductase, EC 1.6.5.2
   H+ + NADH + 2-demethylmenaquinone-6 => NAD + 2-[(2E,6E,10E,14E,18E)-3,7,11,15,19,23-hexamethyltetracosa-2,6,10,14,18,22-hexaen-1-yl]naphthalene-1,4-diol  (cytosol)
   Genes: KDHFCO_00385

9. quinone reductase, EC 1.6.5.2
   H+ + NADH + Menaquinone6 => NAD + Menaquinol6  (cytosol)
   Genes: KDHFCO_00385

Subsystem: MQL6-NADH-OXIDO